One subsystem of Dorea_formicigenerans (ChildrenGutMicrobialGEMs), a genome-scale metabolic model of Dorea formicigenerans: 3 reactions.

1. (S)-3-hydroxyacyl-CoA:NAD+ oxidoreductase, EC 1.1.1.157
   NAD + (3S)-3-Hydroxyadipyl-CoA <=> H+ + NADH + 3-Oxoadipyl-CoA  (cyrosol)

2. acetaldehyde:NAD+ oxidoreductase (CoA-acetylating), EC 1.2.1.10
   Acetaldehyde + CoA + NAD <=> H+ + Acetyl-CoA + NADH  (cyrosol)

3. L-Phenylalanine:2-oxoglutarate aminotransferase, EC 2.6.1.1
   2-Oxoglutarate + L-Phenylalanine <=> L-Glutamate + Phenylpyruvate  (cyrosol)

Subsystem: Phenylalanine metabolism